Pathway: Biosynthesis of various plant secondary metabolites - Geobacillus sp. LC300
KEGG pathway gel00999
Organism: Geobacillus sp. LC300 (Prokaryotes > Bacteria > Bacilli > Geobacillus)
Genes are placed on KEGG's reference pathway by orthology. The organism may not use every step.
Only part of this genome's gene assignments is listed here.
Class: Metabolism > Biosynthesis of other secondary metabolites

Reactions
  L-Methionine => S-Adenosyl-L-methionine. Orthophosphate + Diphosphate + S-Adenosyl-L-methionine <=> ATP + L-Methionine + H2O (R00177, EC 2.5.1.6). Catalysed by S-adenosylmethionine synthetase: IB49_06120.
